Pathway: Metabolic pathways - Anthonomus grandis grandis (boll weevil) (part 1 of 9)
KEGG pathway agrg01100
Organism: Anthonomus grandis grandis (boll weevil) (Eukaryotes > Animals > Insects > Coleoptera)
The steps and any description are KEGG's general ones. This genome's genes are matched to them by orthology.
Only part of this genome's gene assignments is listed here.
Class: Pathway map

Fatty acid biosynthesis, elongation (module M00083, complete in this genome)
(1) Acetyl-[acyl-carrier protein] + Malonyl-[acyl-carrier protein] <=> Acetoacetyl-[acp]. Acetyl-[acyl-carrier protein] + Malonyl-[acyl-carrier protein] <=> Acetoacetyl-[acp] + CO2 + Acyl-carrier protein (R04355, EC 2.3.1.179, 2.3.1.85). Catalysed by fatty acid synthase, animal type: 126734800, 126738221, FASN1 (126740024); 3-oxoacyl-[acyl-carrier-protein] synthase II: 126746075.
(2) Acetoacetyl-[acp] <=> (3R)-3-Hydroxybutanoyl-[acyl-carrier protein]. (3R)-3-Hydroxybutanoyl-[acyl-carrier protein] + NADP+ <=> Acetoacetyl-[acp] + NADPH + H+ (R04533, EC 2.3.1.85). Catalysed by fatty acid synthase, animal type: 126734800, 126738221, FASN1.
(3) (3R)-3-Hydroxybutanoyl-[acyl-carrier protein] <=> But-2-enoyl-[acyl-carrier protein]. (3R)-3-Hydroxybutanoyl-[acyl-carrier protein] <=> But-2-enoyl-[acyl-carrier protein] + H2O (R04428, EC 2.3.1.85). Catalysed by fatty acid synthase, animal type: 126734800, 126738221, FASN1.
(4) But-2-enoyl-[acyl-carrier protein] <=> Butyryl-[acp]. Butyryl-[acp] + NADP+ <=> But-2-enoyl-[acyl-carrier protein] + NADPH + H+ (R04430, EC 2.3.1.85, 1.3.1.-). Catalysed by fatty acid synthase, animal type: 126734800, 126738221, FASN1; mitochondrial enoyl-[acyl-carrier protein] reductase / trans-2-enoyl-CoA reductase: 126737765.
(5) Butyryl-[acp] + Malonyl-[acyl-carrier protein] <=> 3-Oxohexanoyl-[acp]. Butyryl-[acp] + Malonyl-[acyl-carrier protein] <=> 3-Oxohexanoyl-[acp] + CO2 + Acyl-carrier protein (R04952, EC 2.3.1.179, 2.3.1.85). Catalysed by fatty acid synthase, animal type: 126734800, 126738221, FASN1; 3-oxoacyl-[acyl-carrier-protein] synthase II: 126746075.
(6) 3-Oxohexanoyl-[acp] <=> (3R)-3-Hydroxyhexanoyl-[acyl-carrier protein]. (3R)-3-Hydroxyhexanoyl-[acyl-carrier protein] + NADP+ <=> 3-Oxohexanoyl-[acp] + NADPH + H+ (R04953, EC 2.3.1.85). Catalysed by fatty acid synthase, animal type: 126734800, 126738221, FASN1.
(7) (3R)-3-Hydroxyhexanoyl-[acyl-carrier protein] <=> trans-Hex-2-enoyl-[acp]. (3R)-3-Hydroxyhexanoyl-[acyl-carrier protein] <=> trans-Hex-2-enoyl-[acp] + H2O (R04954, EC 2.3.1.85). Catalysed by fatty acid synthase, animal type: 126734800, 126738221, FASN1.
(8) trans-Hex-2-enoyl-[acp] <=> Hexanoyl-[acp]. Hexanoyl-[acp] + NADP+ <=> trans-Hex-2-enoyl-[acp] + NADPH + H+ (R04956, EC 2.3.1.85, 1.3.1.-). Catalysed by fatty acid synthase, animal type: 126734800, 126738221, FASN1; mitochondrial enoyl-[acyl-carrier protein] reductase / trans-2-enoyl-CoA reductase: 126737765.
(9) Hexanoyl-[acp] + Malonyl-[acyl-carrier protein] <=> 3-Oxooctanoyl-[acp]. Hexanoyl-[acp] + Malonyl-[acyl-carrier protein] <=> 3-Oxooctanoyl-[acp] + CO2 + Acyl-carrier protein (R04957, EC 2.3.1.179, 2.3.1.85). Catalysed by fatty acid synthase, animal type: 126734800, 126738221, FASN1; 3-oxoacyl-[acyl-carrier-protein] synthase II: 126746075.
(10) 3-Oxooctanoyl-[acp] <=> (3R)-3-Hydroxyoctanoyl-[acyl-carrier protein]. (3R)-3-Hydroxyoctanoyl-[acyl-carrier protein] + NADP+ <=> 3-Oxooctanoyl-[acp] + NADPH + H+ (R04536, EC 2.3.1.85). Catalysed by fatty acid synthase, animal type: 126734800, 126738221, FASN1.
(11) (3R)-3-Hydroxyoctanoyl-[acyl-carrier protein] <=> trans-Oct-2-enoyl-[acp]. (3R)-3-Hydroxyoctanoyl-[acyl-carrier protein] <=> trans-Oct-2-enoyl-[acp] + H2O (R04537, EC 2.3.1.85). Catalysed by fatty acid synthase, animal type: 126734800, 126738221, FASN1.
(12) trans-Oct-2-enoyl-[acp] <=> Octanoyl-[acp]. Octanoyl-[acp] + NADP+ <=> trans-Oct-2-enoyl-[acp] + NADPH + H+ (R04959, EC 2.3.1.85, 1.3.1.-). Catalysed by fatty acid synthase, animal type: 126734800, 126738221, FASN1; mitochondrial enoyl-[acyl-carrier protein] reductase / trans-2-enoyl-CoA reductase: 126737765.
(13) Octanoyl-[acp] + Malonyl-[acyl-carrier protein] <=> 3-Oxodecanoyl-[acp]. Octanoyl-[acp] + Malonyl-[acyl-carrier protein] <=> 3-Oxodecanoyl-[acp] + CO2 + Acyl-carrier protein (R04960, EC 2.3.1.179, 2.3.1.85). Catalysed by fatty acid synthase, animal type: 126734800, 126738221, FASN1; 3-oxoacyl-[acyl-carrier-protein] synthase II: 126746075.
(14) 3-Oxodecanoyl-[acp] <=> (3R)-3-Hydroxydecanoyl-[acyl-carrier protein]. (3R)-3-Hydroxydecanoyl-[acyl-carrier protein] + NADP+ <=> 3-Oxodecanoyl-[acp] + NADPH (R04534, EC 2.3.1.85). Catalysed by fatty acid synthase, animal type: 126734800, 126738221, FASN1.
(15) (3R)-3-Hydroxydecanoyl-[acyl-carrier protein] <=> trans-Dec-2-enoyl-[acp]. (3R)-3-Hydroxydecanoyl-[acyl-carrier protein] <=> trans-Dec-2-enoyl-[acp] + H2O (R04535, EC 2.3.1.85). Catalysed by fatty acid synthase, animal type: 126734800, 126738221, FASN1.
(16) trans-Dec-2-enoyl-[acp] <=> Decanoyl-[acp]. Decanoyl-[acp] + NADP+ <=> trans-Dec-2-enoyl-[acp] + NADPH + H+ (R04962, EC 2.3.1.85, 1.3.1.-). Catalysed by fatty acid synthase, animal type: 126734800, 126738221, FASN1; mitochondrial enoyl-[acyl-carrier protein] reductase / trans-2-enoyl-CoA reductase: 126737765.
(17) Decanoyl-[acp] + Malonyl-[acyl-carrier protein] <=> 3-Oxododecanoyl-[acp]. Decanoyl-[acp] + Malonyl-[acyl-carrier protein] <=> 3-Oxododecanoyl-[acp] + CO2 + Acyl-carrier protein (R04963, EC 2.3.1.179, 2.3.1.85). Catalysed by fatty acid synthase, animal type: 126734800, 126738221, FASN1; 3-oxoacyl-[acyl-carrier-protein] synthase II: 126746075.
(18) 3-Oxododecanoyl-[acp] <=> (3R)-3-Hydroxydodecanoyl-[acyl-carrier protein]. (3R)-3-Hydroxydodecanoyl-[acyl-carrier protein] + NADP+ <=> 3-Oxododecanoyl-[acp] + NADPH + H+ (R04964, EC 2.3.1.85). Catalysed by fatty acid synthase, animal type: 126734800, 126738221, FASN1.
(19) (3R)-3-Hydroxydodecanoyl-[acyl-carrier protein] <=> trans-Dodec-2-enoyl-[acp]. (3R)-3-Hydroxydodecanoyl-[acyl-carrier protein] <=> trans-Dodec-2-enoyl-[acp] + H2O (R04965, EC 2.3.1.85). Catalysed by fatty acid synthase, animal type: 126734800, 126738221, FASN1.
(20) trans-Dodec-2-enoyl-[acp] <=> Dodecanoyl-[acyl-carrier protein]. Dodecanoyl-[acyl-carrier protein] + NADP+ <=> trans-Dodec-2-enoyl-[acp] + NADPH + H+ (R04725, EC 2.3.1.85, 1.3.1.-). Catalysed by fatty acid synthase, animal type: 126734800, 126738221, FASN1; mitochondrial enoyl-[acyl-carrier protein] reductase / trans-2-enoyl-CoA reductase: 126737765.
(21) Dodecanoyl-[acyl-carrier protein] + Malonyl-[acyl-carrier protein] <=> 3-Oxotetradecanoyl-[acp]. Dodecanoyl-[acyl-carrier protein] + Malonyl-[acyl-carrier protein] <=> 3-Oxotetradecanoyl-[acp] + CO2 + Acyl-carrier protein (R04726, EC 2.3.1.179, 2.3.1.85). Catalysed by fatty acid synthase, animal type: 126734800, 126738221, FASN1; 3-oxoacyl-[acyl-carrier-protein] synthase II: 126746075.
(22) 3-Oxotetradecanoyl-[acp] <=> (3R)-3-Hydroxytetradecanoyl-[acyl-carrier protein]. (3R)-3-Hydroxytetradecanoyl-[acyl-carrier protein] + NADP+ <=> 3-Oxotetradecanoyl-[acp] + NADPH + H+ (R04566, EC 2.3.1.85). Catalysed by fatty acid synthase, animal type: 126734800, 126738221, FASN1.
(23) (3R)-3-Hydroxytetradecanoyl-[acyl-carrier protein] <=> trans-Tetradec-2-enoyl-[acp]. (3R)-3-Hydroxytetradecanoyl-[acyl-carrier protein] <=> trans-Tetradec-2-enoyl-[acp] + H2O (R04568, EC 2.3.1.85). Catalysed by fatty acid synthase, animal type: 126734800, 126738221, FASN1.
(24) trans-Tetradec-2-enoyl-[acp] <=> Tetradecanoyl-[acp]. Tetradecanoyl-[acp] + NADP+ <=> trans-Tetradec-2-enoyl-[acp] + NADPH + H+ (R04967, EC 2.3.1.85, 1.3.1.-). Catalysed by fatty acid synthase, animal type: 126734800, 126738221, FASN1; mitochondrial enoyl-[acyl-carrier protein] reductase / trans-2-enoyl-CoA reductase: 126737765.
(25) Tetradecanoyl-[acp] + Malonyl-[acyl-carrier protein] <=> 3-Oxohexadecanoyl-[acp]. Tetradecanoyl-[acp] + Malonyl-[acyl-carrier protein] <=> 3-Oxohexadecanoyl-[acp] + CO2 + Acyl-carrier protein (R04968, EC 2.3.1.179, 2.3.1.85). Catalysed by fatty acid synthase, animal type: 126734800, 126738221, FASN1; 3-oxoacyl-[acyl-carrier-protein] synthase II: 126746075.
(26) 3-Oxohexadecanoyl-[acp] <=> (3R)-3-Hydroxypalmitoyl-[acyl-carrier protein]. (3R)-3-Hydroxypalmitoyl-[acyl-carrier protein] + NADP+ <=> 3-Oxohexadecanoyl-[acp] + NADPH + H+ (R04543, EC 2.3.1.85). Catalysed by fatty acid synthase, animal type: 126734800, 126738221, FASN1.
(27) (3R)-3-Hydroxypalmitoyl-[acyl-carrier protein] <=> trans-Hexadec-2-enoyl-[acp]. (3R)-3-Hydroxypalmitoyl-[acyl-carrier protein] <=> trans-Hexadec-2-enoyl-[acp] + H2O (R04544, EC 2.3.1.85). Catalysed by fatty acid synthase, animal type: 126734800, 126738221, FASN1.
(28) trans-Hexadec-2-enoyl-[acp] <=> Hexadecanoyl-[acp]. Hexadecanoyl-[acp] + NADP+ <=> trans-Hexadec-2-enoyl-[acp] + NADPH + H+ (R04970, EC 2.3.1.85, 1.3.1.-). Catalysed by fatty acid synthase, animal type: 126734800, 126738221, FASN1; mitochondrial enoyl-[acyl-carrier protein] reductase / trans-2-enoyl-CoA reductase: 126737765.

beta-Oxidation (module M00087, complete in this genome)
(1) Palmitoyl-CoA <=> trans-Hexadec-2-enoyl-CoA. Palmitoyl-CoA + FAD <=> trans-Hexadec-2-enoyl-CoA + FADH2 (R01279, EC 1.3.3.6, 1.3.8.7, 1.3.8.9). Catalysed by acyl-CoA oxidase: 126742330, 126742569, 126742570, 126746605, ACOX1 (126748613); acyl-CoA dehydrogenase: Mcad (126747235); very long chain acyl-CoA dehydrogenase: Acadvl (126748220).
(2) trans-Hexadec-2-enoyl-CoA <=> (S)-3-Hydroxyhexadecanoyl-CoA. (S)-3-Hydroxyhexadecanoyl-CoA <=> trans-Hexadec-2-enoyl-CoA + H2O (R04738, EC 4.2.1.17). Catalysed by enoyl-CoA hydratase: Echs1 (126746694); enoyl-CoA hydratase / long-chain 3-hydroxyacyl-CoA dehydrogenase: Mtpalpha (126743588).
(3) (S)-3-Hydroxyhexadecanoyl-CoA <=> 3-Oxopalmitoyl-CoA. (S)-3-Hydroxyhexadecanoyl-CoA + NAD+ <=> 3-Oxopalmitoyl-CoA + NADH + H+ (R04737, EC 1.1.1.211, 1.1.1.35). Catalysed by 3-hydroxyacyl-CoA dehydrogenase: 126746691, 126746693; enoyl-CoA hydratase / long-chain 3-hydroxyacyl-CoA dehydrogenase: Mtpalpha.
(4) 3-Oxopalmitoyl-CoA <=> Tetradecanoyl-CoA + Acetyl-CoA. Tetradecanoyl-CoA + Acetyl-CoA <=> CoA + 3-Oxopalmitoyl-CoA (R03991, EC 2.3.1.16). Catalysed by acetyl-CoA acyltransferase 2: yip2 (126744431); acetyl-CoA acyltransferase: Mtpbeta (126735298).
(5) Tetradecanoyl-CoA <=> trans-Tetradec-2-enoyl-CoA. Tetradecanoyl-CoA + FAD <=> trans-Tetradec-2-enoyl-CoA + FADH2 (R03990, EC 1.3.3.6, 1.3.8.7, 1.3.8.9). Catalysed by acyl-CoA oxidase: 126742330, 126742569, 126742570, 126746605, ACOX1; acyl-CoA dehydrogenase: Mcad; very long chain acyl-CoA dehydrogenase: Acadvl.
(6) trans-Tetradec-2-enoyl-CoA <=> (S)-3-Hydroxytetradecanoyl-CoA. (S)-3-Hydroxytetradecanoyl-CoA <=> trans-Tetradec-2-enoyl-CoA + H2O (R04740, EC 4.2.1.17). Catalysed by enoyl-CoA hydratase: Echs1; enoyl-CoA hydratase / long-chain 3-hydroxyacyl-CoA dehydrogenase: Mtpalpha.
(7) (S)-3-Hydroxytetradecanoyl-CoA <=> 3-Oxotetradecanoyl-CoA. (S)-3-Hydroxytetradecanoyl-CoA + NAD+ <=> 3-Oxotetradecanoyl-CoA + NADH (R04739, EC 1.1.1.211, 1.1.1.35). Catalysed by 3-hydroxyacyl-CoA dehydrogenase: 126746691, 126746693; enoyl-CoA hydratase / long-chain 3-hydroxyacyl-CoA dehydrogenase: Mtpalpha.
(8) 3-Oxotetradecanoyl-CoA <=> Lauroyl-CoA + Acetyl-CoA. Lauroyl-CoA + Acetyl-CoA <=> CoA + 3-Oxotetradecanoyl-CoA (R03858, EC 2.3.1.16). Catalysed by acetyl-CoA acyltransferase 2: yip2; acetyl-CoA acyltransferase: Mtpbeta.
(9) Lauroyl-CoA <=> 2-trans-Dodecenoyl-CoA. Lauroyl-CoA + FAD <=> 2-trans-Dodecenoyl-CoA + FADH2 (R03857, EC 1.3.3.6, 1.3.8.7). Catalysed by acyl-CoA oxidase: 126742330, 126742569, 126742570, 126746605, ACOX1; acyl-CoA dehydrogenase: Mcad.
(10) 2-trans-Dodecenoyl-CoA <=> (S)-3-Hydroxydodecanoyl-CoA. (S)-3-Hydroxydodecanoyl-CoA <=> 2-trans-Dodecenoyl-CoA + H2O (R04170, EC 4.2.1.17). Catalysed by enoyl-CoA hydratase: Echs1; enoyl-CoA hydratase / long-chain 3-hydroxyacyl-CoA dehydrogenase: Mtpalpha.
(11) (S)-3-Hydroxydodecanoyl-CoA <=> 3-Oxododecanoyl-CoA. (S)-3-Hydroxydodecanoyl-CoA + NAD+ <=> 3-Oxododecanoyl-CoA + NADH + H+ (R04741, EC 1.1.1.211, 1.1.1.35). Catalysed by 3-hydroxyacyl-CoA dehydrogenase: 126746691, 126746693; enoyl-CoA hydratase / long-chain 3-hydroxyacyl-CoA dehydrogenase: Mtpalpha.
(12) 3-Oxododecanoyl-CoA <=> Decanoyl-CoA + Acetyl-CoA. Decanoyl-CoA + Acetyl-CoA <=> CoA + 3-Oxododecanoyl-CoA (R04742, EC 2.3.1.16). Catalysed by acetyl-CoA acyltransferase 2: yip2; acetyl-CoA acyltransferase: Mtpbeta.
(13) Decanoyl-CoA <=> trans-Dec-2-enoyl-CoA. Decanoyl-CoA + FAD <=> trans-Dec-2-enoyl-CoA + FADH2 (R04754, EC 1.3.3.6, 1.3.8.7). Catalysed by acyl-CoA oxidase: 126742330, 126742569, 126742570, 126746605, ACOX1; acyl-CoA dehydrogenase: Mcad.
(14) trans-Dec-2-enoyl-CoA <=> (S)-Hydroxydecanoyl-CoA. (S)-Hydroxydecanoyl-CoA <=> trans-Dec-2-enoyl-CoA + H2O (R04744, EC 4.2.1.17). Catalysed by enoyl-CoA hydratase: Echs1; enoyl-CoA hydratase / long-chain 3-hydroxyacyl-CoA dehydrogenase: Mtpalpha.
(15) (S)-Hydroxydecanoyl-CoA <=> 3-Oxodecanoyl-CoA. (S)-Hydroxydecanoyl-CoA + NAD+ <=> 3-Oxodecanoyl-CoA + NADH + H+ (R04743, EC 1.1.1.211, 1.1.1.35). Catalysed by 3-hydroxyacyl-CoA dehydrogenase: 126746691, 126746693; enoyl-CoA hydratase / long-chain 3-hydroxyacyl-CoA dehydrogenase: Mtpalpha.
(16) 3-Oxodecanoyl-CoA <=> Octanoyl-CoA + Acetyl-CoA. Octanoyl-CoA + Acetyl-CoA <=> CoA + 3-Oxodecanoyl-CoA (R03778, EC 2.3.1.16). Catalysed by acetyl-CoA acyltransferase 2: yip2; acetyl-CoA acyltransferase: Mtpbeta.
(17) Octanoyl-CoA <=> trans-Oct-2-enoyl-CoA. Octanoyl-CoA + FAD <=> trans-Oct-2-enoyl-CoA + FADH2 (R03777, EC 1.3.3.6, 1.3.8.7). Catalysed by acyl-CoA oxidase: 126742330, 126742569, 126742570, 126746605, ACOX1; acyl-CoA dehydrogenase: Mcad.
(18) trans-Oct-2-enoyl-CoA <=> (S)-3-Hydroxyoctanoyl-CoA. (S)-3-Hydroxyoctanoyl-CoA <=> trans-Oct-2-enoyl-CoA + H2O (R04746, EC 4.2.1.17). Catalysed by enoyl-CoA hydratase: Echs1; enoyl-CoA hydratase / long-chain 3-hydroxyacyl-CoA dehydrogenase: Mtpalpha.
(19) (S)-3-Hydroxyoctanoyl-CoA <=> 3-Oxooctanoyl-CoA. (S)-3-Hydroxyoctanoyl-CoA + NAD+ <=> 3-Oxooctanoyl-CoA + NADH + H+ (R04745, EC 1.1.1.211, 1.1.1.35). Catalysed by 3-hydroxyacyl-CoA dehydrogenase: 126746691, 126746693; enoyl-CoA hydratase / long-chain 3-hydroxyacyl-CoA dehydrogenase: Mtpalpha.
(20) 3-Oxooctanoyl-CoA <=> Hexanoyl-CoA + Acetyl-CoA. Hexanoyl-CoA + Acetyl-CoA <=> CoA + 3-Oxooctanoyl-CoA (R04747, EC 2.3.1.16). Catalysed by acetyl-CoA acyltransferase 2: yip2; acetyl-CoA acyltransferase: Mtpbeta.
(21) Hexanoyl-CoA <=> trans-Hex-2-enoyl-CoA. Hexanoyl-CoA + FAD <=> trans-Hex-2-enoyl-CoA + FADH2 (R04751, EC 1.3.3.6, 1.3.8.1, 1.3.8.5, 1.3.8.7). Catalysed by acyl-CoA oxidase: 126742330, 126742569, 126742570, 126746605, ACOX1; butyryl-CoA dehydrogenase: 126737561, Arc42 (126740278); acyl-CoA dehydrogenase: Mcad; short-chain 2-methylacyl-CoA dehydrogenase: 126734028.
(22) trans-Hex-2-enoyl-CoA <=> (S)-Hydroxyhexanoyl-CoA. (S)-Hydroxyhexanoyl-CoA <=> trans-Hex-2-enoyl-CoA + H2O (R04749, EC 4.2.1.17). Catalysed by enoyl-CoA hydratase: Echs1; enoyl-CoA hydratase / long-chain 3-hydroxyacyl-CoA dehydrogenase: Mtpalpha.
(23) (S)-Hydroxyhexanoyl-CoA <=> 3-Oxohexanoyl-CoA. (S)-Hydroxyhexanoyl-CoA + NAD+ <=> 3-Oxohexanoyl-CoA + NADH + H+ (R04748, EC 1.1.1.211, 1.1.1.35). Catalysed by 3-hydroxyacyl-CoA dehydrogenase: 126746691, 126746693; enoyl-CoA hydratase / long-chain 3-hydroxyacyl-CoA dehydrogenase: Mtpalpha.
(24) 3-Oxohexanoyl-CoA <=> Butanoyl-CoA + Acetyl-CoA. Acetyl-CoA + Butanoyl-CoA <=> CoA + 3-Oxohexanoyl-CoA (R01177, EC 2.3.1.16, 2.3.1.9). Catalysed by acetyl-CoA C-acetyltransferase: Acat1 (126742642), Acat2 (126748844); acetyl-CoA acyltransferase 2: yip2; acetyl-CoA acyltransferase: Mtpbeta.
(25) Butanoyl-CoA <=> Crotonoyl-CoA. Butanoyl-CoA + FAD <=> FADH2 + Crotonoyl-CoA (R01175, EC 1.3.3.6, 1.3.8.1, 1.3.8.7). Catalysed by acyl-CoA oxidase: 126742330, 126742569, 126742570, 126746605, ACOX1; butyryl-CoA dehydrogenase: 126737561, Arc42; acyl-CoA dehydrogenase: Mcad; short-chain 2-methylacyl-CoA dehydrogenase: 126734028.
(26) Crotonoyl-CoA <=> (S)-3-Hydroxybutanoyl-CoA. (S)-3-Hydroxybutanoyl-CoA <=> Crotonoyl-CoA + H2O (R03026, EC 4.2.1.17). Catalysed by enoyl-CoA hydratase: Echs1; enoyl-CoA hydratase / long-chain 3-hydroxyacyl-CoA dehydrogenase: Mtpalpha.
(27) (S)-3-Hydroxybutanoyl-CoA <=> Acetoacetyl-CoA. (S)-3-Hydroxybutanoyl-CoA + NAD+ <=> Acetoacetyl-CoA + NADH + H+ (R01975, EC 1.1.1.35). Catalysed by 3-hydroxyacyl-CoA dehydrogenase: 126746691, 126746693.
(28) Acetoacetyl-CoA <=> Acetyl-CoA. 2 Acetyl-CoA <=> CoA + Acetoacetyl-CoA (R00238, EC 2.3.1.16, 2.3.1.9). Catalysed by acetyl-CoA C-acetyltransferase: Acat1, Acat2; acetyl-CoA acyltransferase 2: yip2; acetyl-CoA acyltransferase: Mtpbeta.

Fatty acid elongation in mitochondria (module M00085, complete in this genome)
(1) Acyl-CoA + Acetyl-CoA => 3-Oxoacyl-CoA. Acyl-CoA + Acetyl-CoA <=> CoA + 3-Oxoacyl-CoA (R00391, EC 2.3.1.16). Catalysed by acetyl-CoA acyltransferase 2: yip2; acetyl-CoA acyltransferase: Mtpbeta.
(2) 3-Oxoacyl-CoA => (3S)-3-Hydroxyacyl-CoA. (3S)-3-Hydroxyacyl-CoA + NAD+ <=> 3-Oxoacyl-CoA + NADH + H+ (R01778, EC 1.1.1.211, 1.1.1.35). Catalysed by 3-hydroxyacyl-CoA dehydrogenase: 126746691, 126746693; enoyl-CoA hydratase / long-chain 3-hydroxyacyl-CoA dehydrogenase: Mtpalpha.
(3) (3S)-3-Hydroxyacyl-CoA => trans-2,3-Dehydroacyl-CoA. (3S)-3-Hydroxyacyl-CoA <=> trans-2,3-Dehydroacyl-CoA + H2O (R02685, EC 4.2.1.17). Catalysed by enoyl-CoA hydratase: Echs1; enoyl-CoA hydratase / long-chain 3-hydroxyacyl-CoA dehydrogenase: Mtpalpha.
(4) trans-2,3-Dehydroacyl-CoA => Acyl-CoA. Acyl-CoA + NADP+ <=> trans-2,3-Dehydroacyl-CoA + NADPH + H+ (R07162, EC 1.3.1.38). Catalysed by mitochondrial enoyl-[acyl-carrier protein] reductase / trans-2-enoyl-CoA reductase: 126737765.
(5) From the substrate of step 1: Butanoyl-CoA + Acetyl-CoA <=> 3-Oxohexanoyl-CoA. Reaction R01177 (Acat1, Acat2, yip2, Mtpbeta), as in step 24 of module M00087.
(6) 3-Oxohexanoyl-CoA <=> (S)-Hydroxyhexanoyl-CoA. Reaction R04748 (126746691, 126746693, Mtpalpha), as in step 23 of module M00087.
(7) (S)-Hydroxyhexanoyl-CoA <=> trans-Hex-2-enoyl-CoA. Reaction R04749 (Echs1, Mtpalpha), as in step 22 of module M00087.
(8) trans-Hex-2-enoyl-CoA <=> Hexanoyl-CoA. trans-Hex-2-enoyl-CoA + NADPH + H+ <=> Hexanoyl-CoA + NADP+ (R06985, EC 1.3.1.38). Catalysed by mitochondrial enoyl-[acyl-carrier protein] reductase / trans-2-enoyl-CoA reductase: 126737765.
(9) Hexanoyl-CoA + Acetyl-CoA <=> 3-Oxooctanoyl-CoA. Reaction R04747 (yip2, Mtpbeta), as in step 20 of module M00087.
(10) 3-Oxooctanoyl-CoA <=> (S)-3-Hydroxyoctanoyl-CoA. Reaction R04745 (126746691, 126746693, Mtpalpha), as in step 19 of module M00087.
(11) (S)-3-Hydroxyoctanoyl-CoA <=> trans-Oct-2-enoyl-CoA. Reaction R04746 (Echs1, Mtpalpha), as in step 18 of module M00087.
(12) trans-Oct-2-enoyl-CoA <=> Octanoyl-CoA. Octanoyl-CoA + NADP+ <=> trans-Oct-2-enoyl-CoA + NADPH + H+ (R03776, EC 1.3.1.38). Catalysed by mitochondrial enoyl-[acyl-carrier protein] reductase / trans-2-enoyl-CoA reductase: 126737765.
(13) Octanoyl-CoA + Acetyl-CoA <=> 3-Oxodecanoyl-CoA. Reaction R03778 (yip2, Mtpbeta), as in step 16 of module M00087.
(14) 3-Oxodecanoyl-CoA <=> (S)-Hydroxydecanoyl-CoA. Reaction R04743 (126746691, 126746693, Mtpalpha), as in step 15 of module M00087.
(15) (S)-Hydroxydecanoyl-CoA <=> trans-Dec-2-enoyl-CoA. Reaction R04744 (Echs1, Mtpalpha), as in step 14 of module M00087.
(16) trans-Dec-2-enoyl-CoA <=> Decanoyl-CoA. Decanoyl-CoA + NADP+ <=> trans-Dec-2-enoyl-CoA + NADPH + H+ (R04753, EC 1.3.1.38). Catalysed by mitochondrial enoyl-[acyl-carrier protein] reductase / trans-2-enoyl-CoA reductase: 126737765.
(17) Decanoyl-CoA + Acetyl-CoA <=> 3-Oxododecanoyl-CoA. Reaction R04742 (yip2, Mtpbeta), as in step 12 of module M00087.
(18) 3-Oxododecanoyl-CoA <=> (S)-3-Hydroxydodecanoyl-CoA. Reaction R04741 (126746691, 126746693, Mtpalpha), as in step 11 of module M00087.
(19) (S)-3-Hydroxydodecanoyl-CoA <=> 2-trans-Dodecenoyl-CoA. Reaction R04170 (Echs1, Mtpalpha), as in step 10 of module M00087.
(20) 2-trans-Dodecenoyl-CoA <=> Lauroyl-CoA. Lauroyl-CoA + NADP+ <=> 2-trans-Dodecenoyl-CoA + NADPH + H+ (R03856, EC 1.3.1.38). Catalysed by mitochondrial enoyl-[acyl-carrier protein] reductase / trans-2-enoyl-CoA reductase: 126737765.
(21) Lauroyl-CoA + Acetyl-CoA <=> 3-Oxotetradecanoyl-CoA. Reaction R03858 (yip2, Mtpbeta), as in step 8 of module M00087.
(22) 3-Oxotetradecanoyl-CoA <=> (S)-3-Hydroxytetradecanoyl-CoA. Reaction R04739 (126746691, 126746693, Mtpalpha), as in step 7 of module M00087.
(23) (S)-3-Hydroxytetradecanoyl-CoA <=> trans-Tetradec-2-enoyl-CoA. Reaction R04740 (Echs1, Mtpalpha), as in step 6 of module M00087.
(24) trans-Tetradec-2-enoyl-CoA <=> Tetradecanoyl-CoA. Tetradecanoyl-CoA + NADP+ <=> trans-Tetradec-2-enoyl-CoA + NADPH + H+ (R03989, EC 1.3.1.38). Catalysed by mitochondrial enoyl-[acyl-carrier protein] reductase / trans-2-enoyl-CoA reductase: 126737765.
(25) Tetradecanoyl-CoA + Acetyl-CoA <=> 3-Oxopalmitoyl-CoA. Reaction R03991 (yip2, Mtpbeta), as in step 4 of module M00087.
(26) 3-Oxopalmitoyl-CoA <=> (S)-3-Hydroxyhexadecanoyl-CoA. Reaction R04737 (126746691, 126746693, Mtpalpha), as in step 3 of module M00087.
(27) (S)-3-Hydroxyhexadecanoyl-CoA <=> trans-Hexadec-2-enoyl-CoA. Reaction R04738 (Echs1, Mtpalpha), as in step 2 of module M00087.
(28) trans-Hexadec-2-enoyl-CoA <=> Palmitoyl-CoA. Palmitoyl-CoA + NADP+ <=> trans-Hexadec-2-enoyl-CoA + NADPH + H+ (R01278, EC 1.3.1.38). Catalysed by mitochondrial enoyl-[acyl-carrier protein] reductase / trans-2-enoyl-CoA reductase: 126737765.

N-glycan precursor biosynthesis (module M00055, complete in this genome)
(1) Dolichyl phosphate <=> N-Acetyl-D-glucosaminyldiphosphodolichol. UDP-N-acetyl-alpha-D-glucosamine + Dolichyl phosphate <=> UMP + N-Acetyl-D-glucosaminyldiphosphodolichol (R05969, EC 2.7.8.15). Catalysed by UDP-N-acetylglucosamine--dolichyl-phosphate N-acetylglucosaminephosphotransferase: Alg7 (126741627).
(2) N-Acetyl-D-glucosaminyldiphosphodolichol <=> N,N'-Chitobiosyldiphosphodolichol. UDP-N-acetyl-D-glucosamine + N-Acetyl-D-glucosaminyldiphosphodolichol <=> UDP + N,N'-Chitobiosyldiphosphodolichol (R05970, EC 2.4.1.141). Catalysed by beta-1,4-N-acetylglucosaminyltransferase: Alg13 (126736455); beta-1,4-N-acetylglucosaminyltransferase: Alg14 (126743187).
(3) N,N'-Chitobiosyldiphosphodolichol <=> (GlcNAc)2 (Man)1 (PP-Dol)1. GDP-D-mannose + N,N'-Chitobiosyldiphosphodolichol <=> GDP + G00003 (R05972, EC 2.4.1.142). Catalysed by beta-1,4-mannosyltransferase: Alg1 (126747682).
(4) (GlcNAc)2 (Man)1 (PP-Dol)1 <=> (GlcNAc)2 (Man)2 (PP-Dol)1. GDP-D-mannose + G00003 <=> GDP + G00004 (R05973, EC 2.4.1.132). Catalysed by alpha-1,3/alpha-1,6-mannosyltransferase: 126743631, 126747297.
(5) (GlcNAc)2 (Man)2 (PP-Dol)1 <=> (GlcNAc)2 (Man)3 (PP-Dol)1. GDP-D-mannose + G00004 <=> GDP + G00005 (R06238, EC 2.4.1.257). Catalysed by alpha-1,3/alpha-1,6-mannosyltransferase: 126743631, 126747297.
(6) (GlcNAc)2 (Man)3 (PP-Dol)1 <=> (GlcNAc)2 (Man)4 (PP-Dol)1. G00005 + GDP-D-mannose <=> G10526 + GDP (R06127, EC 2.4.1.131). Catalysed by alpha-1,2-mannosyltransferase: 126743089.
(7) (GlcNAc)2 (Man)4 (PP-Dol)1 <=> (GlcNAc)2 (Man)5 (PP-Dol)1. G10526 + GDP-D-mannose <=> G00006 + GDP (R06128, EC 2.4.1.131). Catalysed by alpha-1,2-mannosyltransferase: 126743089.
(8) (GlcNAc)2 (Man)5 (PP-Dol)1 <=> (GlcNAc)2 (Man)6 (PP-Dol)1. Dolichyl phosphate D-mannose + G00006 <=> Dolichyl phosphate + G10595 (R06258, EC 2.4.1.258). Catalysed by alpha-1,3-mannosyltransferase: Alg3 (126745204).
(9) (GlcNAc)2 (Man)6 (PP-Dol)1 <=> (GlcNAc)2 (Man)7 (PP-Dol)1. Dolichyl phosphate D-mannose + G10595 <=> Dolichyl phosphate + G10596 (R06259, EC 2.4.1.259). Catalysed by alpha-1,2-mannosyltransferase: 126743809.
(10) (GlcNAc)2 (Man)7 (PP-Dol)1 <=> (GlcNAc)2 (Man)8 (PP-Dol)1. Dolichyl phosphate D-mannose + G10596 <=> Dolichyl phosphate + G10597 (R06260, EC 2.4.1.260). Catalysed by alpha-1,6-mannosyltransferase: 126736639.
(11) (GlcNAc)2 (Man)8 (PP-Dol)1 <=> (GlcNAc)2 (Man)9 (PP-Dol)1. Dolichyl phosphate D-mannose + G10597 <=> Dolichyl phosphate + G00007 (R06261, EC 2.4.1.261). Catalysed by alpha-1,2-mannosyltransferase: 126743809.
(12) From the substrate of step 1: Dolichyl phosphate <=> Dolichyl beta-D-glucosyl phosphate. UDP-glucose + Dolichyl phosphate <=> UDP + Dolichyl beta-D-glucosyl phosphate (R01005, EC 2.4.1.117). Catalysed by dolichyl-phosphate beta-glucosyltransferase: wol (126738448).
(13) Dolichyl beta-D-glucosyl phosphate + (GlcNAc)2 (Man)9 (PP-Dol)1 <=> (Glc)1 (GlcNAc)2 (Man)9 (PP-Dol)1. Dolichyl D-glucosyl phosphate + G00007 <=> Dolichyl phosphate + G10598 (R06262, EC 2.4.1.267). Catalysed by alpha-1,3-glucosyltransferase: gny (126750320).
(14) (Glc)1 (GlcNAc)2 (Man)9 (PP-Dol)1 <=> (Glc)2 (GlcNAc)2 (Man)9 (PP-Dol)1. Dolichyl D-glucosyl phosphate + G10598 <=> Dolichyl phosphate + G10599 (R06263, EC 2.4.1.265). Catalysed by alpha-1,3-glucosyltransferase: xit (126745996).
(15) (Glc)2 (GlcNAc)2 (Man)9 (PP-Dol)1 <=> (Glc)3 (GlcNAc)2 (Man)9 (PP-Dol)1. Dolichyl D-glucosyl phosphate + G10599 <=> Dolichyl phosphate + G00008 (R06264, EC 2.4.1.256). Catalysed by alpha-1,2-glucosyltransferase: 126748845.

Citrate cycle (TCA cycle, Krebs cycle) (module M00009, complete in this genome)
(1) Acetyl-CoA + Oxaloacetate <=> Citrate. Citrate + CoA <=> Acetyl-CoA + H2O + Oxaloacetate (R00351, EC 2.3.3.1). Catalysed by citrate synthase: kdn (126743829).
(2) Citrate <=> Isocitrate. Citrate <=> cis-Aconitate + H2O (R01325, EC 4.2.1.3). Catalysed by aconitate hydratase: 126737139, 126744836. Then: Isocitrate <=> cis-Aconitate + H2O (R01900, EC 4.2.1.3). Catalysed by aconitate hydratase: 126737139, 126744836. Alternatively: Citrate <=> Isocitrate (R01324, EC 4.2.1.3). Catalysed by aconitate hydratase: 126737139, 126744836.
(3) Isocitrate <=> 2-Oxoglutarate. Isocitrate + NADP+ <=> Oxalosuccinate + NADPH + H+ (R01899, EC 1.1.1.42). Catalysed by isocitrate dehydrogenase: Idh (126742095), 126745753. Then: Oxalosuccinate <=> 2-Oxoglutarate + CO2 (R00268, EC 1.1.1.42). Catalysed by isocitrate dehydrogenase: Idh, 126745753. Alternatively: Isocitrate + NADP+ <=> 2-Oxoglutarate + CO2 + NADPH + H+ (R00267, EC 1.1.1.42). Catalysed by isocitrate dehydrogenase: Idh, 126745753. Alternatively: Isocitrate + NAD+ <=> 2-Oxoglutarate + CO2 + NADH + H+ (R00709, EC 1.1.1.41). Catalysed by isocitrate dehydrogenase (NAD+): Idh3a (126733905), 126745050, 126745243, Idh3b (126746041), Idh3g (126748728).
(4) 2-Oxoglutarate + Enzyme N6-(lipoyl)lysine => [Dihydrolipoyllysine-residue succinyltransferase] S-succinyldihydrolipoyllysine. 2-Oxoglutarate + Thiamin diphosphate <=> 3-Carboxy-1-hydroxypropyl-ThPP + CO2 (R00621, EC 1.2.4.2). Catalysed by 2-oxoglutarate dehydrogenase E1 component: Nc73EF (126743534), 126745678. Then: 3-Carboxy-1-hydroxypropyl-ThPP + Enzyme N6-(lipoyl)lysine <=> [Dihydrolipoyllysine-residue succinyltransferase] S-succinyldihydrolipoyllysine + Thiamin diphosphate (R03316, EC 1.2.4.2). Catalysed by 2-oxoglutarate dehydrogenase E1 component: Nc73EF, 126745678. Alternatively: 2-Oxoglutarate + Enzyme N6-(lipoyl)lysine <=> [Dihydrolipoyllysine-residue succinyltransferase] S-succinyldihydrolipoyllysine + CO2 (R01700, EC 1.2.4.2). Catalysed by 2-oxoglutarate dehydrogenase E1 component: Nc73EF, 126745678.
(5) [Dihydrolipoyllysine-residue succinyltransferase] S-succinyldihydrolipoyllysine => Succinyl-CoA + Enzyme N6-(dihydrolipoyl)lysine. Succinyl-CoA + Enzyme N6-(dihydrolipoyl)lysine <=> CoA + [Dihydrolipoyllysine-residue succinyltransferase] S-succinyldihydrolipoyllysine (R02570, EC 2.3.1.61). Catalysed by 2-oxoglutarate dehydrogenase E2 component (dihydrolipoamide succinyltransferase): 126736008.
(6) Enzyme N6-(dihydrolipoyl)lysine <=> Enzyme N6-(lipoyl)lysine. Enzyme N6-(dihydrolipoyl)lysine + NAD+ <=> Enzyme N6-(lipoyl)lysine + NADH + H+ (R07618, EC 1.8.1.4). Catalysed by dihydrolipoyl dehydrogenase: 126736058.
(7) Succinyl-CoA <=> Succinate. GTP + Succinate + CoA <=> GDP + Orthophosphate + Succinyl-CoA (R00432, EC 6.2.1.4). Catalysed by succinyl-CoA synthetase alpha subunit: 126741329, Scsalpha1 (126748917); succinyl-CoA synthetase beta subunit: ScsbetaG (126736060), ScsbetaA (126743735). Alternatively: ITP + Succinate + CoA <=> IDP + Orthophosphate + Succinyl-CoA (R00727, EC 6.2.1.4). Catalysed by succinyl-CoA synthetase alpha subunit: 126741329, Scsalpha1; succinyl-CoA synthetase beta subunit: ScsbetaG, ScsbetaA.
(8) Succinate <=> Fumarate. Quinone + Succinate <=> Hydroquinone + Fumarate (R02164, EC 1.3.5.1). Catalysed by succinate dehydrogenase (ubiquinone) flavoprotein subunit: 126743385, SdhA (126746811); succinate dehydrogenase (ubiquinone) iron-sulfur subunit: SdhB (126742335), 126743889; succinate dehydrogenase (ubiquinone) cytochrome b560 subunit: 126747520; succinate dehydrogenase (ubiquinone) membrane anchor subunit: SdhD (126743070).
(9) Fumarate <=> (S)-Malate. (S)-Malate <=> Fumarate + H2O (R01082, EC 4.2.1.2). Catalysed by fumarate hydratase, class II: 126744102.
(10) (S)-Malate <=> Oxaloacetate. (S)-Malate + NAD+ <=> Oxaloacetate + NADH + H+ (R00342, EC 1.1.1.37). Catalysed by malate dehydrogenase: Mdh1 (126744501); malate dehydrogenase: 126735226, 126735714, 126742511, 126742976, Mdh2 (126745362).

Pentose phosphate pathway (Pentose phosphate cycle) (module M00004, complete in this genome)
(1) beta-D-Glucose 6-phosphate <=> D-Glucono-1,5-lactone 6-phosphate. beta-D-Glucose 6-phosphate + NADP+ <=> D-Glucono-1,5-lactone 6-phosphate + NADPH + H+ (R02736, EC 1.1.1.363, 1.1.1.49). Catalysed by glucose-6-phosphate 1-dehydrogenase: Zw (126748936). Alternatively: beta-D-Glucose 6-phosphate + NAD+ <=> D-Glucono-1,5-lactone 6-phosphate + NADH + H+ (R10907, EC 1.1.1.363). Catalysed by glucose-6-phosphate 1-dehydrogenase: Zw.
(2) D-Glucono-1,5-lactone 6-phosphate <=> 6-Phospho-D-gluconate. D-Glucono-1,5-lactone 6-phosphate + H2O <=> 6-Phospho-D-gluconate (R02035, EC 3.1.1.31). Catalysed by 6-phosphogluconolactonase: 126737419.
(3) 6-Phospho-D-gluconate <=> D-Ribulose 5-phosphate. 6-Phospho-D-gluconate + NADP+ <=> D-Ribulose 5-phosphate + CO2 + NADPH + H+ (R01528, EC 1.1.1.44). Catalysed by 6-phosphogluconate dehydrogenase: 126740086. Alternatively: 6-Phospho-D-gluconate + NAD+ <=> D-Ribulose 5-phosphate + CO2 + NADH + H+ (R10221, EC 1.1.1.343). Catalysed by 6-phosphogluconate dehydrogenase: 126740086.
